Fructose and mannose metabolism in Lacticaseibacillus casei
Subsystem of Lactobacillus casei strain GCRL 163 (Tjmoutinho/Lactobacillus), a genome-scale metabolic model of Lacticaseibacillus casei. It holds 8 reactions and 12 genes.
The model file names no subsystems; reactions are grouped by the subsystem or pathway that their identifiers have in BiGG, VMH, KEGG or MetaCyc, so a group may be only a fragment of its pathway.

- NADPH + H+ + L-Sorbose 1P ⇌ NADP + Sorbitol 6-phosphate in the cytosol. rxn02313 (EC 1.1.1.-), encoded by 1582__SBML_DOTXSBML_DOT__peg_._394.
- NAD + Sorbitol 6-phosphate ⇌ NADH + H+ + D-fructose-6-phosphate in the cytosol. D-sorbitol-6-phosphate:NAD 2-oxidoreductase (EC 1.1.1.140), encoded by 1582__SBML_DOTXSBML_DOT__peg_._405 or 1582__SBML_DOTXSBML_DOT__peg_._405.
- ATP + L-Fucose ⇌ ADP + H+ + L-Fucose 1-phosphate in the cytosol. ATP:6-deoxy-L-galactose 1-phosphotransferase (EC 2.7.1.52), encoded by 1582__SBML_DOTXSBML_DOT__peg_._765.
- ATP + D-Fructose ⇌ ADP + H+ + D-fructose-1-phosphate in the cytosol. ATP:D-fructose 1-phosphotransferase (EC 2.7.1.3), encoded by 1582__SBML_DOTXSBML_DOT__peg_._942.
- ATP + D-fructose-1-phosphate ⇌ ADP + H+ + D-fructose-1,6-bisphosphate in the cytosol. ATP:D-fructose-1-phosphate 6-phosphotransferase (EC 2.7.1.56), encoded by ((1582__SBML_DOTXSBML_DOT__peg_._1399 or 1582__SBML_DOTXSBML_DOT__peg_._2743) and 1582__SBML_DOTXSBML_DOT__peg_._765) or 1582__SBML_DOTXSBML_DOT__peg_._2756.
- D-fructose-1-phosphate ⇌ Glycerone-phosphate + D-Glyceraldehyde in the cytosol. D-Fructose 1-phosphate D-glyceraldehyde-3-phosphate-lyase (EC 4.1.2.13), encoded by 1582__SBML_DOTXSBML_DOT__peg_._2632 or 1582__SBML_DOTXSBML_DOT__peg_._315.
- L-Rhamnulose 1-phosphate ⇌ Glycerone-phosphate + L-Lactaldehyde in the cytosol. L-Rhamnulose-1-phosphate lactaldehyde-lyase (EC 4.1.2.19), encoded by 1582__SBML_DOTXSBML_DOT__peg_._1165 or 1582__SBML_DOTXSBML_DOT__peg_._2576.
- D-mannose-6-phosphate ⇌ D-Mannose1-phosphate in the cytosol. D-Mannose 6-phosphate 1,6-phosphomutase (EC 5.4.2.8), encoded by 1582__SBML_DOTXSBML_DOT__peg_._1988.